Pyrimidine metabolism in Chlorobium chlorochromatii CaD3
Subsystem of KBase model GCF_000012585.1, a genome-scale metabolic model of Chlorobium chlorochromatii CaD3. It holds 26 reactions and 21 genes.
The model file names no subsystems; reactions are grouped by the subsystem or pathway that their identifiers have in BiGG, VMH, KEGG or MetaCyc, so a group may be only a fragment of its pathway.

1. ATP:CMP phosphotransferase (rxn00364_c0), EC 2.7.4.14, 2.7.4.25
   ATP + CMP + H+ <=> ADP + CDP  (cytosol)
   Genes: CAG_RS03040
   KEGG R00512

2. ATP:CDP phosphotransferase (rxn00409_c0), EC 2.7.4.6
   ATP + CDP <=> ADP + CTP  (cytosol)
   Genes: CAG_RS01090
   KEGG R00570

3. UTP:ammonia ligase(ADP-forming) (rxn00410_c0), EC 6.3.4.2
   ATP + NH3 + UTP <=> ADP + Phosphate + CTP + 2 H+  (cytosol)
   Genes: CAG_RS02395 and CAG_RS00475
   KEGG R00571

4. 2'-Deoxyuridine 5'-triphosphate:oxydized-thioredoxin 2'-oxidoreductase (rxn05235_c0), EC 1.17.4.2
   CTP + trdrd => H2O + dCTP + trdox  (cytosol)
   KEGG R02022

5. ATP:dCDP phosphotransferase (rxn01673_c0), EC 2.7.4.6
   ATP + dCDP <=> ADP + dCTP  (cytosol)
   Genes: CAG_RS01090
   KEGG R02326

6. NADPH:oxidized-thioredoxin oxidoreductase (rxn05289_c0), EC 1.6.4.5, 1.8.1.9
   NADPH + H+ + trdox <=> NADP + trdrd  (cytosol)
   Genes: CAG_RS06010 and CAG_RS04970
   KEGG R02016

7. ATP:dCMP phosphotransferase (rxn01219_c0), EC 2.7.4.14, 2.7.4.25
   ATP + H+ + dCMP <=> ADP + dCDP  (cytosol)
   Genes: CAG_RS03040
   KEGG R01665

8. dCMP aminohydrolase (rxn01217_c0), EC 3.5.4.12
   H2O + H+ + dCMP => NH3 + dUMP  (cytosol)
   Genes: CAG_RS03295
   KEGG R01663

9. 2'-Deoxyuridine 5'-monophosphate phosphohydrolase (rxn01521_c0), EC 3.1.3.5
   H2O + dUMP => Phosphate + Deoxyuridine  (cytosol)
   Genes: CAG_RS01530
   KEGG R02102

10. deoxyuridine:orthophosphate 2-deoxy-D-ribosyltransferase (rxn01799_c0), EC 2.4.2.1, 2.4.2.23, 2.4.2.3
   Phosphate + Deoxyuridine <=> Uracil + deoxyribose-1-phosphate  (cytosol)
   Genes: CAG_RS07100
   KEGG R02484

11. uracil hydro-lyase (adding D-ribose 5-phosphate;pseudouridine-5'-phosphate-forming) (rxn00776_c0), EC 3.2.-.-, 4.2.1.70
   Uracil + ribose-5-phosphate => H2O + Pseudouridine 5'-phosphate  (cytosol)
   Genes: (CAG_RS07655 and CAG_RS07235) or (CAG_RS02895 and CAG_RS08515)
   KEGG R01055

12. 5,10-methylenetetrahydrofolate,NADPH:dUMP C-methyltransferase (rxn04464_c0), EC 2.1.1.148
   5-10-Methylenetetrahydrofolate + dUMP + FADH2 => FAD + H+ + Tetrahydrofolate + dTMP  (cytosol)
   KEGG R06613

13. ATP:dTMP phosphotransferase (rxn01513_c0), EC 2.7.4.12, 2.7.4.13, 2.7.4.9
   ATP + H+ + dTMP <=> ADP + dTDP  (cytosol)
   Genes: CAG_RS04865
   KEGG R02094

14. ATP:dTDP phosphotransferase (rxn01512_c0), EC 2.7.4.6
   ATP + dTDP <=> ADP + TTP  (cytosol)
   Genes: CAG_RS01090
   KEGG R02093

15. Orotidine-5'-phosphate:diphosphate phospho-alpha-D-ribosyl-transferase (rxn01362_c0), EC 2.4.2.10
   PRPP + Orotate => PPi + H+ + Orotidylic acid  (cytosol)
   Genes: CAG_RS00090
   KEGG R01870

16. orotidine-5'-phosphate carboxy-lyase (UMP-forming) (rxn00710_c0), EC 4.1.1.23
   H+ + Orotidylic acid => CO2 + UMP  (cytosol)
   Genes: CAG_RS00030
   KEGG R00965

17. UDP-glucose glucophosphohydrolase (rxn00212_c0), EC 3.6.1.45, 3.6.1.8, 3.6.1.9
   2 H+ + Glucose-1-phosphate + UMP => H2O + UDP-glucose  (cytosol)
   KEGG R00287

18. ATP:UMP phosphotransferase (rxn00119_c0), EC 2.7.4.14, 2.7.4.22, 2.7.4.4
   ATP + H+ + UMP => ADP + UDP  (cytosol)
   KEGG R00158

19. (S)-Dihydroorotate amidohydrolase (rxn01465_c0), EC 3.5.2.3
   H2O + S-Dihydroorotate <=> H+ + N-Carbamoyl-L-aspartate  (cytosol)
   Genes: CAG_RS04725
   KEGG R01993

20. ITP:cytidine 5'-phosphotransferase (rxn00707_c0), EC 2.7.1.48
   ITP + Cytidine <=> CMP + H+ + IDP  (cytosol)
   Genes: CAG_RS03040
   KEGG R00962

21. ATP:dUDP phosphotransferase (rxn01678_c0), EC 2.7.4.6
   ATP + dUDP <=> ADP + dUTP  (cytosol)
   Genes: CAG_RS01090
   KEGG R02331

22. dUTP nucleotidohydrolase (rxn01519_c0), EC 3.6.1.19, 3.6.1.23
   H2O + dUTP => PPi + 2 H+ + dUMP  (cytosol)
   Genes: CAG_RS08385
   KEGG R02100

23. hydrogen-carbonate:L-glutamine amido-ligase (ADP-forming, carbamate-phosphorylating) (rxn00414_c0), EC 6.3.5.5
   H2O + 2 ATP + L-Glutamine + H2CO3 => 2 ADP + Phosphate + L-Glutamate + 2 H+ + Carbamoylphosphate  (cytosol)
   Genes: CAG_RS00925 and CAG_RS00590
   KEGG R00575

24. Carbamoyl-phosphate:L-aspartate carbamoyltransferase (rxn01018_c0), EC 2.1.3.2
   L-Aspartate + Carbamoylphosphate => Phosphate + H+ + N-Carbamoyl-L-aspartate  (cytosol)
   Genes: CAG_RS07015
   KEGG R01397

25. ATP:UDP phosphotransferase (rxn00117_c0), EC 2.7.4.6
   ATP + UDP <=> ADP + UTP  (cytosol)
   Genes: CAG_RS01090
   KEGG R00156

26. UTP:L-glutamine amido-ligase (ADP-forming) (rxn00412_c0), EC 6.3.4.2
   H2O + ATP + L-Glutamine + UTP => ADP + Phosphate + L-Glutamate + CTP + 2 H+  (cytosol)
   Genes: CAG_RS02395 and CAG_RS00475
   KEGG R00573

Genes: CAG_RS03040, CAG_RS01090, CAG_RS00030, CAG_RS03295, CAG_RS00090, CAG_RS04725, CAG_RS07655, CAG_RS07235, CAG_RS02895, CAG_RS08515, CAG_RS02395, CAG_RS00475, CAG_RS07015, CAG_RS00925, CAG_RS00590, CAG_RS01530, CAG_RS07100, CAG_RS08385, CAG_RS04865, CAG_RS06010, CAG_RS04970